Fatty Acid Degradation in Saccharomyces cerevisiae S288C
Subsystem of clustergrams (jdtibochab/sensitivityAnalysis), a genome-scale metabolic model of Saccharomyces cerevisiae S288C. It holds 42 reactions and 7 genes.

reaction | equation | compartment | EC | gene rule | PMID
ACACT4p: Acetyl CoA C acetyltransferase  octanoyl CoA   peroxisomal | 3-Oxodecanoyl-CoA + Coenzyme A -> Acetyl-CoA + Octanoyl-CoA (n-C8:0CoA) | peroxisome | 2.3.1.16, 2.3.1.9 | POT1 | -
FAO80p: Fatty acid oxidation  octanoyl CoA   peroxisomal | 3 Coenzyme A + 3 H2O + 3 Nicotinamide adenine dinucleotide + 3 O2 + Octanoyl-CoA (n-C8:0CoA) -> 4 Acetyl-CoA + 3 H+ + 3 Hydrogen peroxide + 3 Nicotinamide adenine dinucleotide - reduced | peroxisome | - | FOX2 and POT1 and POX1 | -
PTE9x: Peroxisomal acyl CoA thioesterase | H2O + Octanoyl-CoA (n-C8:0CoA) -> Coenzyme A + H+ + Octanoate (n-C8:0) | peroxisome | - | TES1 | -
ACACT5p: Acetyl CoA C acyltransferase  decanoyl CoA   peroxisomal | 3-Oxododecanoyl-CoA + Coenzyme A -> Acetyl-CoA + Decanoyl-CoA (n-C10:0CoA) | peroxisome | 2.3.1.9 | POT1 | -
ACOAO4p: Acyl CoA oxidase  decanoyl CoA   peroxisomal | Decanoyl-CoA (n-C10:0CoA) + O2 -> Trans-Dec-2-enoyl-CoA + Hydrogen peroxide | peroxisome | - | POX1 | -
ECOAH4p: 3 hydroxyacyl CoA dehydratase  3 hydroxydecanoyl CoA   peroxisomal | (S)-3-Hydroxydecanoyl-CoA <-> Trans-Dec-2-enoyl-CoA + H2O | peroxisome | 4.2.1.17, 4.2.1.74 | FOX2 | -
PTE10x: Peroxisomal acyl CoA thioesterase | Decanoyl-CoA (n-C10:0CoA) + H2O -> Coenzyme A + Decanoate (n-C10:0) + H+ | peroxisome | 3.1.2.2 | TES1 | -
ACACT6p: Acetyl CoA C acetyltransferase  dodecanoyl   peroxisomal | 3-Oxotetradecanoyl-CoA + Coenzyme A -> Acetyl-CoA + Dodecanoyl-CoA (n-C12:0CoA) | peroxisome | 2.3.1.16, 2.3.1.9 | POT1 | -
ACOAO5p: Acyl CoA oxidase  dodecanoyl CoA   peroxisomal | Dodecanoyl-CoA (n-C12:0CoA) + O2 -> Trans-Dodec-2-enoyl-CoA + Hydrogen peroxide | peroxisome | - | POX1 | -
ECOAH5p: 3 hydroxyacyl CoA dehydratase  3 hydroxydodecanoyl CoA   peroxisomal | (S)-3-Hydroxydodecanoyl-CoA <-> Trans-Dodec-2-enoyl-CoA + H2O | peroxisome | 4.2.1.17, 4.2.1.74 | FOX2 | -
PTE11x: Peroxisomal acyl CoA thioesterase | Dodecanoyl-CoA (n-C12:0CoA) + H2O -> Coenzyme A + Dodecanoate (n-C12:0) + H+ | peroxisome | 3.1.2.2 | TES1 | -
ACACT7p: Acetyl CoA acyltransferase  tetradecanoyl CoA   peroxisomal | 3-Oxohexadecanoyl-CoA + Coenzyme A -> Acetyl-CoA + Tetradecanoyl-CoA (n-C14:0CoA) | peroxisome | 2.3.1.155, 2.3.1.16, 2.3.1.9 | POT1 | -
ACOAO6p: Acyl CpA oxidase  tetradecanoyl CoA   peroxisomal | O2 + Tetradecanoyl-CoA (n-C14:0CoA) -> Hydrogen peroxide + Trans-Tetradec-2-enoyl-CoA | peroxisome | - | POX1 | -
ECOAH6p: 3 hydroxyacyl CoA dehydratase  3 hydroxytetradecanoyl CoA   peroxisomal | (S)-3-Hydroxytetradecanoyl-CoA <-> H2O + Trans-Tetradec-2-enoyl-CoA | peroxisome | 4.2.1.17, 4.2.1.74 | FOX2 | -
PTE7x: Peroxisomal acyl CoA thioesterase | H2O + Tetradecanoyl-CoA (n-C14:0CoA) -> Coenzyme A + H+ + Tetradecanoate (n-C14:0) | peroxisome | 3.1.2.2 | TES1 | -
ACACT8p: Acetyl CoA acyltransferase  hexadecanoyl CoA   peroxisomal | Coenzyme A + 3 Oxooctadecanoyl CoA -> Acetyl-CoA + Palmitoyl-CoA (n-C16:0CoA) | peroxisome | - | POT1 | -
ACOAO7p: Acyl CoA oxidase  hexadecanoyl CoA   peroxisomal | O2 + Palmitoyl-CoA (n-C16:0CoA) -> Hydrogen peroxide + Trans-Hexadec-2-enoyl-CoA | peroxisome | - | POX1 | -
ECOAH7p: 3 hydroxyacyl CoA dehydratase  3 hydroxyhexadecanoyl CoA   peroxisomal | (S)-3-Hydroxyhexadecanoyl-CoA <-> H2O + Trans-Hexadec-2-enoyl-CoA | peroxisome | 4.2.1.17, 4.2.1.74 | FOX2 | -
PTE2x: Peroxisomal acyl CoA thioesterase | H2O + Palmitoyl-CoA (n-C16:0CoA) -> Coenzyme A + H+ + Hexadecanoate (n-C16:0) | peroxisome | 3.1.2.2, 3.1.2.22 | TES1 | -
ACOAO9p: Acyl CoA oxidase  hexacanoyl CoA   peroxisomal | O2 + Hexacosanoyl CoA n C260CoA -> Hydrogen peroxide + Trans Hexacos 2 enoyl CoA | peroxisome | - | POX1 | -
ECOAH11p: 3 hydroxyacyl CoA dehydratase  3 hydroxyhexacosyl CoA   peroxisomal | H2O + Trans Hexacos 2 enoyl CoA <-> S 3 Hydroxyhexacosyl CoA | peroxisome | 4.2.1.17 | FOX2 | -
HACD10p: 3 hydroxyacyl CoA dehydrogenase  3 oxohexacosyl CoA   peroxisomal | Nicotinamide adenine dinucleotide + S 3 Hydroxyhexacosyl CoA <-> H+ + Nicotinamide adenine dinucleotide - reduced + 3 Oxohexacosyl CoA | peroxisome | 1.1.1.35 | FOX2 | -
ACACT9p: Acetyl CoA acyltransferase  tetracosanoyl CoA   peroxisomal | Coenzyme A + 3 Oxohexacosyl CoA -> Acetyl-CoA + Tetracosanoyl CoA n C240CoA | peroxisome | - | POT1 | -
FAO240p: Fatty acid oxidation  tetradecansoyl CoA   peroxisomal | 3 Coenzyme A + 3 H2O + 3 Nicotinamide adenine dinucleotide + 3 O2 + Tetracosanoyl CoA n C240CoA -> 3 Acetyl-CoA + 3 H+ + 3 Hydrogen peroxide + 3 Nicotinamide adenine dinucleotide - reduced + Stearoyl-CoA (n-C18:0CoA) | peroxisome | - | FOX2 and POT1 and POX1 | -
ACOAO8p: Acyl CoA oxidase  octadecanoyl CoA   peroxisomal | O2 + Stearoyl-CoA (n-C18:0CoA) -> Hydrogen peroxide + Trans-Octadec-2-enoyl-CoA | peroxisome | - | POX1 | -
ECOAH8p: 3 hydroxyacyl CoA dehydratase  3 hydroxyoctadecanoyl CoA   peroxisomal | (S)-3-Hydroxyoctadecanoyl-CoA <-> H2O + Trans-Octadec-2-enoyl-CoA | peroxisome | 4.2.1.134, 4.2.1.17 | FOX2 | -
PTE8x: Peroxisomal acyl CoA thioesterase | H2O + Stearoyl-CoA (n-C18:0CoA) -> Coenzyme A + H+ + Octadecanoate (n-C18:0) | peroxisome | 3.1.2.2 | TES1 | -
PTE12x: Peroxisomal acyl CoA thioesterase | H2O + Tetracosanoyl CoA n C240CoA -> Coenzyme A + H+ + Tetracosanoate n C240 | peroxisome | - | TES1 | -
FAO141p_even: Fatty acid oxidation | 6 Coenzyme A + 6 H2O + 6 Nicotinamide adenine dinucleotide + Nicotinamide adenine dinucleotide phosphate - reduced + 6 O2 + Tetradecenoyl-CoA (n-C14:1CoA) -> 7 Acetyl-CoA + 5 H+ + 6 Hydrogen peroxide + 6 Nicotinamide adenine dinucleotide - reduced + Nicotinamide adenine dinucleotide phosphate | peroxisome | - | (ECI1 and FOX2 and POT1 and POX1 and SPS19) or (DCI1 and FOX2 and POT1 and POX1 and SPS19) or (DCI1 and ECI1 and FOX2 and POT1 and POX1 and SPS19) | -
FAO141p_odd: Fatty acid oxidation | 6 Coenzyme A + 6 H2O + 6 Nicotinamide adenine dinucleotide + 5 O2 + Tetradecenoyl-CoA (n-C14:1CoA) -> 7 Acetyl-CoA + 6 H+ + 5 Hydrogen peroxide + 6 Nicotinamide adenine dinucleotide - reduced | peroxisome | - | (ECI1 and FOX2 and POT1 and POX1) or (DCI1 and FOX2 and POT1 and POX1) | -
FAO161p_even: Fatty acid oxidation | 7 Coenzyme A + 7 H2O + Hexadecenoyl-CoA (n-C16:1CoA) + 7 Nicotinamide adenine dinucleotide + Nicotinamide adenine dinucleotide phosphate - reduced + 7 O2 -> 8 Acetyl-CoA + 6 H+ + 7 Hydrogen peroxide + 7 Nicotinamide adenine dinucleotide - reduced + Nicotinamide adenine dinucleotide phosphate | peroxisome | - | (ECI1 and FOX2 and POT1 and POX1 and SPS19) or (DCI1 and FOX2 and POT1 and POX1 and SPS19) or (DCI1 and ECI1 and FOX2 and POT1 and POX1 and SPS19) | -
FAO161p_odd: Fatty acid oxidation | 7 Coenzyme A + 7 H2O + Hexadecenoyl-CoA (n-C16:1CoA) + 7 Nicotinamide adenine dinucleotide + 6 O2 -> 8 Acetyl-CoA + 7 H+ + 6 Hydrogen peroxide + 7 Nicotinamide adenine dinucleotide - reduced | peroxisome | - | (ECI1 and FOX2 and POT1 and POX1) or (DCI1 and FOX2 and POT1 and POX1) | -
FAO181p_even: Fatty acid oxidation | 8 Coenzyme A + 8 H2O + 8 Nicotinamide adenine dinucleotide + Nicotinamide adenine dinucleotide phosphate - reduced + 8 O2 + Octadecenoyl-CoA (n-C18:1CoA) -> 9 Acetyl-CoA + 7 H+ + 8 Hydrogen peroxide + 8 Nicotinamide adenine dinucleotide - reduced + Nicotinamide adenine dinucleotide phosphate | peroxisome | - | (ECI1 and FOX2 and POT1 and POX1 and SPS19) or (DCI1 and FOX2 and POT1 and POX1 and SPS19) or (DCI1 and ECI1 and FOX2 and POT1 and POX1 and SPS19) | -
FAO181p_odd: Fatty acid oxidation | 8 Coenzyme A + 8 H2O + 8 Nicotinamide adenine dinucleotide + 7 O2 + Octadecenoyl-CoA (n-C18:1CoA) -> 9 Acetyl-CoA + 8 H+ + 7 Hydrogen peroxide + 8 Nicotinamide adenine dinucleotide - reduced | peroxisome | - | (ECI1 and FOX2 and POT1 and POX1) or (DCI1 and FOX2 and POT1 and POX1) | -
FAO182p_eveneven: Fatty acid oxidation | 8 Coenzyme A + 8 H2O + 8 Nicotinamide adenine dinucleotide + 2 Nicotinamide adenine dinucleotide phosphate - reduced + 8 O2 + Octadecynoyl CoA n C182CoA -> 9 Acetyl-CoA + 6 H+ + 8 Hydrogen peroxide + 8 Nicotinamide adenine dinucleotide - reduced + 2 Nicotinamide adenine dinucleotide phosphate | peroxisome | - | (DCI1 and FOX2 and POT1 and POX1 and SPS19) or (ECI1 and FOX2 and POT1 and POX1 and SPS19) or (DCI1 and ECI1 and FOX2 and POT1 and POX1 and SPS19) | -
FAO182p_evenodd: Fatty acid oxidation | 8 Coenzyme A + 8 H2O + 8 Nicotinamide adenine dinucleotide + Nicotinamide adenine dinucleotide phosphate - reduced + 7 O2 + Octadecynoyl CoA n C182CoA -> 9 Acetyl-CoA + 7 H+ + 7 Hydrogen peroxide + 8 Nicotinamide adenine dinucleotide - reduced + Nicotinamide adenine dinucleotide phosphate | peroxisome | - | (ECI1 and FOX2 and POT1 and POX1 and SPS19) or (DCI1 and FOX2 and POT1 and POX1 and SPS19) | -
FAO182p_oddodd: Fatty acid oxidation | 8 Coenzyme A + 8 H2O + 8 Nicotinamide adenine dinucleotide + 6 O2 + Octadecynoyl CoA n C182CoA -> 9 Acetyl-CoA + 8 H+ + 6 Hydrogen peroxide + 8 Nicotinamide adenine dinucleotide - reduced | peroxisome | - | (ECI1 and FOX2 and POT1 and POX1) or (DCI1 and FOX2 and POT1 and POX1) | -
HACD4p: 3 hydroxyacyl CoA dehydrogenase  3 oxodecanoyl CoA   peroxisomal | 3-Oxodecanoyl-CoA + H+ + Nicotinamide adenine dinucleotide - reduced <-> (S)-3-Hydroxydecanoyl-CoA + Nicotinamide adenine dinucleotide | peroxisome | 1.1.1.211, 1.1.1.35 | FOX2 | -
HACD5p: 3 hydroxyacyl CoA dehydrogenase  3 oxodecanoyl CoA   peroxisomal | 3-Oxododecanoyl-CoA + H+ + Nicotinamide adenine dinucleotide - reduced <-> (S)-3-Hydroxydodecanoyl-CoA + Nicotinamide adenine dinucleotide | peroxisome | 1.1.1.211, 1.1.1.35 | FOX2 | -
HACD6p: 3 Hydroxyacyl CoA dehydrogenase  3 oxotetradecanoyl CoA   peroxisomal | 3-Oxotetradecanoyl-CoA + H+ + Nicotinamide adenine dinucleotide - reduced <-> (S)-3-Hydroxytetradecanoyl-CoA + Nicotinamide adenine dinucleotide | peroxisome | 1.1.1.211, 1.1.1.35 | FOX2 | -
HACD7p: 3 hydroxyacyl CoA dehydrogenase  3 oxohexadecanoyl CoA   peroxisomal | 3-Oxohexadecanoyl-CoA + H+ + Nicotinamide adenine dinucleotide - reduced <-> (S)-3-Hydroxyhexadecanoyl-CoA + Nicotinamide adenine dinucleotide | peroxisome | 1.1.1.211, 1.1.1.35 | FOX2 | -
HACD8p: 3 hydroxyacyl CoA dehydrogenase  3 oxooctadecanoyl CoA   peroxisomal | H+ + Nicotinamide adenine dinucleotide - reduced + 3 Oxooctadecanoyl CoA <-> (S)-3-Hydroxyoctadecanoyl-CoA + Nicotinamide adenine dinucleotide | peroxisome | 1.1.1.35 | FOX2 | -